Stickland Reaction in an organism or community that the file does not name
Subsystem of SRR9274897.asm1 (Gibbons-Lab/2021_microbiome_course_data), a genome-scale metabolic model of an organism or community that the file does not name. It holds 4 reactions and 3 genes.
The model file names no subsystems; reactions are grouped by the subsystem or pathway that their identifiers have in BiGG, VMH, KEGG or MetaCyc, so a group may be only a fragment of its pathway.

reaction | equation | compartment | EC | gene rule | PMID
Branched-chain-amino-acid transaminase | (S)-3-Methyl-2-oxopentanoate + L-Glutamate <-> 2-Oxoglutarate + L-Isoleucine | cytosol | - | k141_66_29 | -
D-alanine transaminase | 2-Oxoglutarate + D-Alanine <-> D-Glutamate + Pyruvate | cytosol | 2.6.1.21 | k141_170_43 | -
OIVD2E | (S)-3-Methyl-2-oxopentanoate + CoA + 4 H+ + NAD+ -> CO2 + 2-methylbutanoyl-CoA + NADH | cytosol | - | - | -
VOR2bE | 3-Methyl-2-oxobutanoate + CoA + Oxidized ferredoxin -> CO2 + Reduced ferredoxin + H+ + Isobutyryl-CoA | cytosol | - | k141_92_30 | -

Genes: k141_170_43, k141_66_29, k141_92_30